AGORA2 Salmonella enterica subsp enterica serovar Heidelberg str CFSAN00322: Tetrahydrobiopterin metabolism
Organism: Salmonella enterica subsp enterica serovar Heidelberg str CFSAN00322
3 reactions and 2 genes.

1. 6, 7-Dihydropteridine Reductase, EC 1.5.1.34
   6,7-dihydrobiopterin + H+ + NADH => NAD+ + 5,6,7,8-tetrahydrobiopterin  (cytosol)
   Genes: CFSAN00322_RS32385

2. GTP Cyclohydrolase I, EC 3.5.4.16
   GTP + H2O => 7,8-dihydroneopterin 3-triphosphate(4-) + Formate + H+  (cytosol)
   Genes: 1182164.3.1558_1.peg

3. NADPH:6, 7-Dihydropteridine Oxidoreductase Ec:1.5.1.34
   6,7-dihydrobiopterin + H+ + NADPH => NADP+ + 5,6,7,8-tetrahydrobiopterin  (cytosol)
   Genes: CFSAN00322_RS32385